Cardiolipin Biosynthesis CL(a-13:0/a-25:0/i-16:0/i-24:0)[rac] (SMP0371524)

Organism: Homo sapiens
Category: Metabolite Pathway / Metabolic

Summary
Cardiolipin (CL) is an important component of the inner mitochondrial membrane where it constitutes about 20% of the total lipid composition. It is essential for the optimal function of numerous enzymes that are involved in mitochondrial energy metabolism (Wikipedia). Cardiolipin biosynthesis occurs mainly in the mitochondria, but there also exists an alternative synthesis route for CDP-diacylglycerol that takes place in the endoplasmic reticulum. This second route may supplement this pathway. All membrane-localized enzymes are coloured dark green in the image. First, dihydroxyacetone phosphate (or glycerone phosphate) from glycolysis is used by the cytosolic enzyme glycerol-3-phosphate dehydrogenase [NAD(+)] to synthesize sn-glycerol 3-phosphate. Second, the mitochondrial outer membrane enzyme glycerol-3-phosphate acyltransferase esterifies an acyl-group to the sn-1 position of sn-glycerol 3-phosphate to form 1-acyl-sn-glycerol 3-phosphate (lysophosphatidic acid or LPA). Third, the enzyme 1-acyl-sn-glycerol-3-phosphate acyltransferase converts LPA into phosphatidic acid (PA or 1,2-diacyl-sn-glycerol 3-phosphate) by esterifying an acyl-group to the sn-2 position of the glycerol backbone. PA is then transferred to the inner mitochondrial membrane to continue cardiolipin synthesis. Fourth, magnesium-dependent phosphatidate cytidylyltransferase catalyzes the conversion of PA into CDP-diacylglycerol. Fifth, CDP-diacylglycerol--glycerol-3-phosphate 3-phosphatidyltransferase synthesizes phosphatidylglycerophosphate (PGP). Sixth, phosphatidylglycerophosphatase and protein-tyrosine phosphatase dephosphorylates PGP to form phosphatidylglycerol (PG). Last, cardiolipin synthase catalyzes the synthesis of cardiolipin by transferring a phosphatidyl group from a second CDP-diacylglycerol to PG. It requires a divalent metal cation cofactor.

Reactions among these elements
1. Dihydroxyacetone phosphate + NADH => Glycerol 3-phosphate + NAD; catalysed by Glycerol-3-phosphate dehydrogenase [NAD(+)], cytoplasmic (GPD1)
2. Anteisotridecanoyl-CoA + Glycerol 3-phosphate => Coenzyme A + LysoPA(a-13:0/0:0); catalysed by Glycerol-3-phosphate acyltransferase (GPAM)
3. LysoPA(a-13:0/0:0) + Anteisopentacosanoyl-CoA => PA(a-13:0/a-25:0) + Coenzyme A; catalysed by 1-Acyl-sn-glycerol-3-phosphate acyltransferase epsilon (AGPAT5)
4. Cytidine triphosphate + PA(a-13:0/a-25:0) => Pyrophosphate + CDP-DG(a-13:0/a-25:0); catalysed by Phosphatidate cytidylyltransferase 2 (CDS2)
5. CDP-DG(a-13:0/a-25:0) + Glycerol 3-phosphate => PGP(a-13:0/a-25:0) + Cytidine monophosphate; catalysed by CDP-diacylglycerol--glycerol-3-phosphate 3-phosphatidyltransferase, mitochondrial (PGS1)

Proteins
Glycerol-3-phosphate dehydrogenase [NAD(+)], cytoplasmic (GPD1, P21695); 1-Acyl-sn-glycerol-3-phosphate acyltransferase epsilon (AGPAT5, Q9NUQ2); Phosphatidate cytidylyltransferase 2 (CDS2, O95674); CDP-diacylglycerol--glycerol-3-phosphate 3-phosphatidyltransferase, mitochondrial (PGS1, Q32NB8); Phosphatidylglycerophosphatase and protein-tyrosine phosphatase 1 (PTPMT1, Q8WUK0); Cardiolipin synthase (CRLS1, Q9UJA2); Glycerol-3-phosphate acyltransferase

Genes in the diagram
GPAM

Metabolites
Anteisopentacosanoyl-CoA; Anteisotridecanoyl-CoA; CDP-DG(a-13:0/a-25:0); CDP-DG(i-16:0/i-24:0); Coenzyme A; Cytidine monophosphate; Cytidine triphosphate; Dihydroxyacetone phosphate; Glycerol 3-phosphate; Hydrogen Ion; LysoPA(a-13:0/0:0); NAD; NADH; PA(a-13:0/a-25:0); PG(16:0/16:0); PGP(a-13:0/a-25:0); Phosphate; Pyrophosphate; Water

References
PMID 16678169, PMID 21173190, PMID 22409430, PMID 16460752, PMID 24549054, PMID 7772607, PMID 14702039, PMID 17974005